# Cardiolipin Biosynthesis CL(i-13:0/a-21:0/i-22:0/i-20:0)[rac] (SMP0370793)

Organism: Homo sapiens
Category: Metabolite Pathway / Metabolic

## Description
Cardiolipin (CL) is an important component of the inner mitochondrial membrane where it constitutes about 20% of the total lipid composition. It is essential for the optimal function of numerous enzymes that are involved in mitochondrial energy metabolism (Wikipedia). Cardiolipin biosynthesis occurs mainly in the mitochondria, but there also exists an alternative synthesis route for CDP-diacylglycerol that takes place in the endoplasmic reticulum. This second route may supplement this pathway. All membrane-localized enzymes are coloured dark green in the image. First, dihydroxyacetone phosphate (or glycerone phosphate) from glycolysis is used by the cytosolic enzyme glycerol-3-phosphate dehydrogenase [NAD(+)] to synthesize sn-glycerol 3-phosphate. Second, the mitochondrial outer membrane enzyme glycerol-3-phosphate acyltransferase esterifies an acyl-group to the sn-1 position of sn-glycerol 3-phosphate to form 1-acyl-sn-glycerol 3-phosphate (lysophosphatidic acid or LPA). Third, the enzyme 1-acyl-sn-glycerol-3-phosphate acyltransferase converts LPA into phosphatidic acid (PA or 1,2-diacyl-sn-glycerol 3-phosphate) by esterifying an acyl-group to the sn-2 position of the glycerol backbone. PA is then transferred to the inner mitochondrial membrane to continue cardiolipin synthesis. Fourth, magnesium-dependent phosphatidate cytidylyltransferase catalyzes the conversion of PA into CDP-diacylglycerol. Fifth, CDP-diacylglycerol--glycerol-3-phosphate 3-phosphatidyltransferase synthesizes phosphatidylglycerophosphate (PGP). Sixth, phosphatidylglycerophosphatase and protein-tyrosine phosphatase dephosphorylates PGP to form phosphatidylglycerol (PG). Last, cardiolipin synthase catalyzes the synthesis of cardiolipin by transferring a phosphatidyl group from a second CDP-diacylglycerol to PG. It requires a divalent metal cation cofactor.

## Proteins
Glycerol-3-phosphate dehydrogenase [NAD(+)], cytoplasmic (GPD1, P21695); 1-Acyl-sn-glycerol-3-phosphate acyltransferase epsilon (AGPAT5, Q9NUQ2); Phosphatidate cytidylyltransferase 2 (CDS2, O95674); CDP-diacylglycerol--glycerol-3-phosphate 3-phosphatidyltransferase, mitochondrial (PGS1, Q32NB8); Phosphatidylglycerophosphatase and protein-tyrosine phosphatase 1 (PTPMT1, Q8WUK0); Cardiolipin synthase (CRLS1, Q9UJA2); Glycerol-3-phosphate acyltransferase

## Genes in the diagram
GPAM

## Metabolites
Anteisoheneicosanoyl-CoA; CDP-DG(i-13:0/a-21:0); CDP-DG(i-22:0/i-20:0); Coenzyme A; Cytidine monophosphate; Cytidine triphosphate; Dihydroxyacetone phosphate; Glycerol 3-phosphate; Hydrogen Ion; Isotridecanoyl-CoA; LysoPA(i-13:0/0:0); NAD; NADH; PA(i-13:0/a-21:0); PG(16:0/16:0); PGP(i-13:0/a-21:0); Phosphate; Pyrophosphate; Water

## Reactions among these elements
1. Dihydroxyacetone phosphate + NADH => Glycerol 3-phosphate + NAD; enzyme: Glycerol-3-phosphate dehydrogenase [NAD(+)], cytoplasmic (GPD1)
2. Isotridecanoyl-CoA + Glycerol 3-phosphate => Coenzyme A + LysoPA(i-13:0/0:0); enzyme: Glycerol-3-phosphate acyltransferase (GPAM)
3. LysoPA(i-13:0/0:0) + Anteisoheneicosanoyl-CoA => PA(i-13:0/a-21:0) + Coenzyme A; enzyme: 1-Acyl-sn-glycerol-3-phosphate acyltransferase epsilon (AGPAT5)
4. Cytidine triphosphate + PA(i-13:0/a-21:0) => Pyrophosphate + CDP-DG(i-13:0/a-21:0); enzyme: Phosphatidate cytidylyltransferase 2 (CDS2)
5. CDP-DG(i-13:0/a-21:0) + Glycerol 3-phosphate => PGP(i-13:0/a-21:0) + Cytidine monophosphate; enzyme: CDP-diacylglycerol--glycerol-3-phosphate 3-phosphatidyltransferase, mitochondrial (PGS1)

## References
PMID 16678169, PMID 21173190, PMID 22409430, PMID 18238778, PMID 16460752, PMID 24549054, PMID 7772607, PMID 14702039, PMID 17974005